Aminoacyl-tRNA biosynthesis - Aeromonas hydrophila pc104A
KEGG pathway ahp00970
Organism: Aeromonas hydrophila pc104A (Prokaryotes > Bacteria > other Gammaproteobacteria > Aeromonas)
Projected from a reference pathway through KEGG orthologs, so not all of it need apply to this organism.
Class: Genetic Information Processing > Translation

Reactions
L-Tyrosine => L-Tyrosyl-tRNA(Tyr). ATP + L-Tyrosine + tRNA(Tyr) <=> AMP + Diphosphate + L-Tyrosyl-tRNA(Tyr) (R02918, EC 6.1.1.1). Catalysed by tyrosyl-tRNA synthetase: V429_03125, V429_17400.
L-Alanine => L-Alanyl-tRNA. ATP + L-Alanine + tRNA(Ala) <=> AMP + Diphosphate + L-Alanyl-tRNA (R03038, EC 6.1.1.7). Catalysed by alanyl-tRNA synthetase: V429_03785, V429_20615.
L-Arginine => L-Arginyl-tRNA(Arg). ATP + L-Arginine + tRNA(Arg) <=> AMP + Diphosphate + L-Arginyl-tRNA(Arg) (R03646, EC 6.1.1.19). Catalysed by arginyl-tRNA synthetase: V429_22650.
L-Asparagine => L-Asparaginyl-tRNA(Asn). ATP + L-Asparagine + tRNA(Asn) <=> AMP + Diphosphate + L-Asparaginyl-tRNA(Asn) (R03648, EC 6.1.1.22). Catalysed by asparaginyl-tRNA synthetase: V429_08490.
L-Cysteine => L-Cysteinyl-tRNA(Cys). ATP + L-Cysteine + tRNA(Cys) <=> AMP + Diphosphate + L-Cysteinyl-tRNA(Cys) (R03650, EC 6.1.1.16). Catalysed by cysteinyl-tRNA synthetase: cysS (V429_15150).
L-Glutamine => Glutaminyl-tRNA. ATP + L-Glutamine + tRNA(Gln) <=> AMP + Diphosphate + Glutaminyl-tRNA (R03652, EC 6.1.1.18). Catalysed by glutaminyl-tRNA synthetase: V429_08725.
Glycine => Glycyl-tRNA(Gly). ATP + Glycine + tRNA(Gly) <=> AMP + Diphosphate + Glycyl-tRNA(Gly) (R03654, EC 6.1.1.14). Catalysed by glycyl-tRNA synthetase alpha chain: V429_00740; glycyl-tRNA synthetase beta chain: V429_00735.
L-Histidine => L-Histidyl-tRNA(His). ATP + L-Histidine + tRNA(His) <=> AMP + Diphosphate + L-Histidyl-tRNA(His) (R03655, EC 6.1.1.21). Catalysed by histidyl-tRNA synthetase: V429_09970.
L-Isoleucine => L-Isoleucyl-tRNA(Ile). ATP + L-Isoleucine + tRNA(Ile) <=> AMP + Diphosphate + L-Isoleucyl-tRNA(Ile) (R03656, EC 6.1.1.5). Catalysed by isoleucyl-tRNA synthetase: ileS (V429_03655).
L-Leucine => L-Leucyl-tRNA. ATP + L-Leucine + tRNA(Leu) <=> AMP + Diphosphate + L-Leucyl-tRNA (R03657, EC 6.1.1.4). Catalysed by leucyl-tRNA synthetase: leuS (V429_18075).
L-Lysine => L-Lysyl-tRNA. ATP + L-Lysine + tRNA(Lys) <=> AMP + Diphosphate + L-Lysyl-tRNA (R03658, EC 6.1.1.6). Catalysed by lysyl-tRNA synthetase, class II: lysS (V429_18685).
L-Methionine => L-Methionyl-tRNA. ATP + L-Methionine + tRNA(Met) <=> AMP + Diphosphate + L-Methionyl-tRNA (R03659, EC 6.1.1.10). Catalysed by methionyl-tRNA synthetase: metG (V429_12130).
L-Methionyl-tRNA + 10-Formyltetrahydrofolate <=> Tetrahydrofolate + N-Formylmethionyl-tRNA (R03940, EC 2.1.2.9). Catalysed by methionyl-tRNA formyltransferase: fmt (V429_01370).
L-Phenylalanine => L-Phenylalanyl-tRNA(Phe). ATP + L-Phenylalanine + tRNA(Phe) <=> AMP + Diphosphate + L-Phenylalanyl-tRNA(Phe) (R03660, EC 6.1.1.20). Catalysed by phenylalanyl-tRNA synthetase alpha chain: V429_11685; phenylalanyl-tRNA synthetase beta chain: pheT (V429_11690).
L-Proline => L-Prolyl-tRNA(Pro). ATP + L-Proline + tRNA(Pro) <=> AMP + Diphosphate + L-Prolyl-tRNA(Pro) (R03661, EC 6.1.1.15). Catalysed by prolyl-tRNA synthetase: V429_20040.
L-Serine => L-Seryl-tRNA(Ser). ATP + L-Serine + tRNA(Ser) <=> AMP + Diphosphate + L-Seryl-tRNA(Ser) (R03662, EC 6.1.1.11). Catalysed by seryl-tRNA synthetase: V429_10415.
L-Threonine => L-Threonyl-tRNA(Thr). ATP + L-Threonine + tRNA(Thr) <=> AMP + Diphosphate + L-Threonyl-tRNA(Thr) (R03663, EC 6.1.1.3). Catalysed by threonyl-tRNA synthetase: thrS (V429_11665).
L-Tryptophan => L-Tryptophanyl-tRNA(Trp). ATP + L-Tryptophan + tRNA(Trp) <=> AMP + Diphosphate + L-Tryptophanyl-tRNA(Trp) (R03664, EC 6.1.1.2). Catalysed by tryptophanyl-tRNA synthetase: V429_00250, V429_17755.
L-Valine => L-Valyl-tRNA(Val). ATP + L-Valine + tRNA(Val) <=> AMP + Diphosphate + L-Valyl-tRNA(Val) (R03665, EC 6.1.1.9). Catalysed by valyl-tRNA synthetase: V429_20555.
L-Aspartate => L-Aspartyl-tRNA(Asp). tRNA(Asp) + L-Aspartate + ATP <=> L-Aspartyl-tRNA(Asp) + Diphosphate + AMP (R05577, EC 6.1.1.12). Catalysed by aspartyl-tRNA synthetase: V429_08680.
L-Glutamate => L-Glutamyl-tRNA(Glu). tRNA(Glu) + L-Glutamate + ATP <=> L-Glutamyl-tRNA(Glu) + Diphosphate + AMP (R05578, EC 6.1.1.17). Catalysed by glutamyl-tRNA synthetase: V429_19075.
L-Serine => L-Seryl-tRNA(Sec). ATP + L-Serine + tRNA(Sec) <=> AMP + Diphosphate + L-Seryl-tRNA(Sec) (R08218, EC 6.1.1.11). Catalysed by seryl-tRNA synthetase: V429_10415.
L-Seryl-tRNA(Sec) => L-Selenocysteinyl-tRNA(Sec). L-Seryl-tRNA(Sec) + Selenophosphoric acid <=> L-Selenocysteinyl-tRNA(Sec) + Orthophosphate (R08219, EC 2.9.1.1). Catalysed by L-seryl-tRNA(Ser) seleniumtransferase: V429_13780, V429_21640.

Other genes on the map
V429_01095: tRNA-Ala [K14218]
V429_19045: tRNA-Ala [K14218]
V429_19050: tRNA-Ala [K14218]
V429_19055: tRNA-Ala [K14218]
V429_19060: tRNA-Ala [K14218]
V429_21770: tRNA-Ala [K14218]
V429_22145: tRNA-Ala [K14218]
V429_00120: tRNA-Arg [K14219]
V429_06040: tRNA-Arg [K14219]
V429_10325: tRNA-Arg [K14219]
V429_20575: tRNA-Arg [K14219]
V429_20580: tRNA-Arg [K14219]
V429_20585: tRNA-Arg [K14219]
V429_20590: tRNA-Arg [K14219]
V429_20595: tRNA-Arg [K14219]
V429_11025: tRNA-Asn [K14220]
V429_14020: tRNA-Asn [K14220]
V429_14025: tRNA-Asn [K14220]
V429_19175: tRNA-Asn [K14220]
V429_21265: tRNA-Asn [K14220]
V429_01790: tRNA-Asp [K14221]
V429_04045: tRNA-Asp [K14221]
V429_22130: tRNA-Asp [K14221]
V429_23115: tRNA-Asp [K14221]
V429_15365: tRNA-Cys [K14222]
V429_17260: tRNA-Cys [K14222]
V429_17605: tRNA-Gln [K14223]
V429_17635: tRNA-Gln [K14223]
V429_17640: tRNA-Gln [K14223]
V429_17645: tRNA-Gln [K14223]
V429_17655: tRNA-Gln [K14223]
V429_00465: tRNA-Glu [K14224]
V429_00830: tRNA-Glu [K14224]
V429_01775: tRNA-Glu [K14224]
V429_04030: tRNA-Glu [K14224]
V429_04615: tRNA-Glu [K14224]
V429_19385: tRNA-Glu [K14224]
V429_23130: tRNA-Glu [K14224]
V429_15370: tRNA-Gly [K14225]
V429_16920: tRNA-Gly [K14225]
V429_16925: tRNA-Gly [K14225]
V429_17265: tRNA-Gly [K14225]
V429_19095: tRNA-Gly [K14225]
V429_19100: tRNA-Gly [K14225]
V429_19105: tRNA-Gly [K14225]
V429_19110: tRNA-Gly [K14225]
V429_19115: tRNA-Gly [K14225]
V429_22265: tRNA-Gly [K14225]
V429_00125: tRNA-His [K14226]
V429_10320: tRNA-His [K14226]
V429_01090: tRNA-Ile [K14227]
V429_21775: tRNA-Ile [K14227]
V429_22150: tRNA-Ile [K14227]
V429_00130: tRNA-Leu [K14228]
V429_15360: tRNA-Leu [K14228]
V429_17665: tRNA-Leu [K14228]
V429_18370: tRNA-Leu [K14228]
V429_20520: tRNA-Leu [K14228]
V429_21075: tRNA-Leu [K14228]
V429_21080: tRNA-Leu [K14228]
V429_21085: tRNA-Leu [K14228]
V429_21090: tRNA-Leu [K14228]
V429_21095: tRNA-Leu [K14228]
V429_19935: tRNA-Lys [K14229]
V429_19945: tRNA-Lys [K14229]
V429_19955: tRNA-Lys [K14229]
V429_19965: tRNA-Lys [K14229]
V429_04445: tRNA-Met [K14230]
V429_11330: tRNA-Met [K14230]
V429_11335: tRNA-Met [K14230]
V429_11340: tRNA-Met [K14230]
V429_11345: tRNA-Met [K14230]
V429_11350: tRNA-Met [K14230]
V429_11355: tRNA-Met [K14230]
V429_17630: tRNA-Met [K14230]
V429_17650: tRNA-Met [K14230]
V429_17660: tRNA-Met [K14230]
V429_18365: tRNA-Met [K14230]
V429_19170: tRNA-Phe [K14231]
V429_21270: tRNA-Phe [K14231]
V429_21280: tRNA-Phe [K14231]
V429_00135: tRNA-Pro [K14232]
V429_10330: tRNA-Pro [K14232]
V429_14330: tRNA-Pro [K14232]
V429_15725: tRNA-Pro [K14232]
V429_22760: tRNA-Pro [K14232]
V429_06180: tRNA-Ser [K14233]
V429_07160: tRNA-Ser [K14233]
V429_10085: tRNA-Ser [K14233]
V429_10290: tRNA-Ser [K14233]
V429_14005: tRNA-Ser [K14233]
V429_14685: tRNA-Ser [K14233]
V429_20600: tRNA-Ser [K14233]
V429_00480: tRNA-Thr [K14234]
V429_01110: tRNA-Thr [K14234]
V429_07520: tRNA-Thr [K14234]
V429_21275: tRNA-Thr [K14234]
V429_22255: tRNA-Trp [K14235]
V429_22515: tRNA-Trp [K14235]
V429_05665: tRNA-Tyr [K14236]
V429_05670: tRNA-Tyr [K14236]
V429_08845: tRNA-Tyr [K14236]
V429_08850: tRNA-Tyr [K14236]
V429_22270: tRNA-Tyr [K14236]
V429_12875: tRNA-Val [K14237]
V429_12880: tRNA-Val [K14237]
V429_12885: tRNA-Val [K14237]
V429_19930: tRNA-Val [K14237]
V429_19940: tRNA-Val [K14237]
V429_19950: tRNA-Val [K14237]
V429_19960: tRNA-Val [K14237]
